Path2Models BMID000000141002: Cyanoamino acid metabolism
Organism: Mycoplasma hyorhinis (strain HUB-1)
3 reactions and 4 genes.
The model assigns no subsystems; reactions are grouped by the KEGG pathway of their KEGG reaction, so a group may be only a fragment of its pathway. Arrows are two-way because the pipeline did not curate directions.

- (6R)-5,10-methylenetetrahydrofolate + H2O + glycine <-> L-serine + (6S)-5,6,7,8-tetrahydrofolate in the intracellular. 5,10-Methylenetetrahydrofolate:glycine hydroxymethyltransferase (EC 2.1.2.1), encoded by MHR_0158 or MetaCyc_GHIP_163_MONOMER.
- H(+) + diphosphate(3-) + AMP + L-asparagine zwitterion <-> NH4(+) + ATP + L-aspartate(1-) in the intracellular. L-aspartate:ammonia ligase (AMP-forming) (EC 6.3.1.1, 6.3.5.4), encoded by MHR_0126 or MetaCyc_GHIP_129_MONOMER.
- NH4(+) + L-aspartate(1-) <-> L-asparagine zwitterion + H2O in the intracellular. L-Asparagine amidohydrolase (EC 3.5.1.1, 3.5.1.38, 3.5.5.4), encoded by MHR_0126.

Genes: MHR_0158, MetaCyc_GHIP_163_MONOMER, MHR_0126, MetaCyc_GHIP_129_MONOMER